Thiamine metabolism in Lacticaseibacillus rhamnosus
Subsystem of Lactobacillus rhamnosus L31 (Tjmoutinho/Lactobacillus), a genome-scale metabolic model of Lacticaseibacillus rhamnosus. It holds 7 reactions and 8 genes.
The model file names no subsystems; reactions are grouped by the subsystem or pathway that their identifiers have in BiGG, VMH, KEGG or MetaCyc, so a group may be only a fragment of its pathway.

1. ATP:thiamine diphosphotransferase (rxn00440_c), EC 2.7.6.2
   ATP + Thiamin <=> AMP + TPP + H+  (cytosol)
   Genes: 1390386_._3_._peg_._814

2. ATP:thiamin-phosphate phosphotransferase (rxn00438_c), EC 2.7.4.16
   ATP + H+ + Thiamine phosphate <=> ADP + TPP  (cytosol)
   Genes: 1390386_._3_._peg_._298

3. Thiamin hydrolase (rxn01537_c), EC 3.5.99.2
   H2O + Thiamin => H+ + Toxopyrimidine + 4-Methyl-5--2-hydroxyethyl-thiazole  (cytosol)
   Genes: 1390386_._3_._peg_._2421 or 1390386_._3_._peg_._2053

4. ATP:4-amino-5-hydroxymethyl-2-methylpyrimidine 5-phosphotransferase (rxn02484_c), EC 2.7.1.49
   ATP + Toxopyrimidine <=> ADP + H+ + 4-Amino-5-phosphomethyl-2-methylpyrimidine  (cytosol)
   Genes: 1390386_._3_._peg_._2425 or 1390386_._3_._peg_._2710

5. ATP:4-amino-2-methyl-5-phosphomethylpyrimidine phosphotransferase (rxn03108_c), EC 2.7.4.7
   ATP + H+ + 4-Amino-5-phosphomethyl-2-methylpyrimidine <=> ADP + 4-Amino-2-methyl-5-diphosphomethylpyrimidine  (cytosol)
   Genes: 1390386_._3_._peg_._2425 or 1390386_._3_._peg_._2710

6. 2-methyl-4-amino-5-hydroxymethylpyrimidine-diphosphate:4-methyl-5-(2-phosphoethyl)-thiazole 2-methyl-4-aminopyridine-5-methenyltransferase (rxn02305_c), EC 2.5.1.3
   4-Methyl-5--2-phosphoethyl-thiazole + 4-Amino-2-methyl-5-diphosphomethylpyrimidine <=> PPi + Thiamine phosphate  (cytosol)
   Genes: 1390386_._3_._peg_._2424

7. ATP:4-methyl-5-(2-hydroxyethyl)-thiazole 2-phosphotransferase (rxn03075_c), EC 2.7.1.50
   ATP + 4-Methyl-5--2-hydroxyethyl-thiazole <=> ADP + H+ + 4-Methyl-5--2-phosphoethyl-thiazole  (cytosol)
   Genes: 1390386_._3_._peg_._2423